Retinol metabolism in Streptococcus intermedius (strain JTH08)
Subsystem of Path2Models BMID000000142438, a genome-scale metabolic model of Streptococcus intermedius (strain JTH08). It holds 2 reactions and 1 gene.
The model assigns no subsystems; reactions are grouped by the KEGG pathway of their KEGG reaction, so a group may be only a fragment of its pathway. Arrows are two-way because the pipeline did not curate directions.

1. retinol:NAD+ oxidoreductase, EC 1.1.1.1, 1.1.1.105
   H(+) + NADH(2-) + retinal <=> all-trans-retinol + NAD(+)  (intracellular)
   Genes: SCIM_0289

2. retinol: NADP+ oxidoreductase, EC 1.1.1.-, 1.1.1.105, 1.1.1.300
   H(+) + retinal + NADPH <=> all-trans-retinol + NADP(+)  (intracellular)
   Genes: SCIM_0289